One subsystem of Generic genome-scale metabolic model of Homo sapiens (QuantitativeBiology/ai-hackathon-humangem), a genome-scale metabolic model of Homo sapiens: 170 reactions and 180 genes (part 2 of 2).

- 6,7-dihydro-5-oxo-LTB4 + H+ + NADPH <-> 6,7-dihydro-LTB4 + NADP+ in the mitochondria. unspecific monooxygenase (6,7-dihydro-5-oxo-LTB4) (EC 1.14.14.1), encoded by CYP3A43 or CYP3A5 or CYP2E1 or CYP2J2 or CYP1B1 or CYP2C9 or CYP2C8 or CYP1A1 or CYP1A2 or CYP4B1 or CYP2U1 or CYP3A4 or CYP3A7 or CYP2C19 or CYP2S1 or CYP4F11 or CYP4Z1 or CYP4F8 or CYP2F1 or CYP2A13 or CYP2A7 or CYP2A6. PMID 9694844.
- 6,7-dihydro-5-oxo-LTB4 + ATP + CoA -> 5-oxo-12(R)-hydroxy-eicosa-(8E,10E,14Z)-trienoyl-CoA + AMP + PPi in the mitochondria. long-chain-fatty-acid-CoA ligase (6,7-dihydro-5-oxo-LTB4) (EC 6.2.1.3), encoded by ACSL4 or ACSBG1 or ACSL3 or ACSBG2 or SLC27A2 or ACSL1 or ACSL6 or ACSL5. PMID 9784915.
- 5-oxo-12(R)-hydroxy-eicosa-(8E,10E,14Z)-trienoyl-CoA + O2 -> 5-oxo-12(R)-hydroxy-eicosa-(2E,8E,10E,14Z)-tetraenoyl-CoA + H2O2 in the mitochondria. acyl-CoA oxidase (5-oxo-12(R)-hydroxy-eicosa-(8E,10E,14Z)-trienoyl-CoA) (EC 1.3.3.6), encoded by ACOX3 or ACOX1. PMID 7649996.
- 5-oxo-12(R)-hydroxy-eicosa-(2E,8E,10E,14Z)-tetraenoyl-CoA + H2O -> 3(S),12(R)-dihydroxy-5-oxo-eicosa-(8E,10E,14Z)-trienoyl-CoA in the mitochondria. hydroxyacyl-CoA dehydrogenase trifunctional multienzyme complex (EC 4.2.1.17), encoded by HADHA. PMID 7649996.
- 3(S),12(R)-dihydroxy-5-oxo-eicosa-(8E,10E,14Z)-trienoyl-CoA + NAD+ -> 3,5-dioxo-12(R)-hydroxy-eicosa-(8E,10E,14Z)-trienoyl-CoA + H+ + NADH in the mitochondria. 3-hydroxyacyl-CoA dehydrogenase (EC 1.1.1.35, 1.1.1.211), encoded by HSD17B10 and HADHA and HADH. PMID 7649996.
- 3,5-dioxo-12(R)-hydroxy-eicosa-(8E,10E,14Z)-trienoyl-CoA + CoA -> 3-oxo-10(R)-hydroxy-octadeca-(6E,8E,12Z)-trienoyl-CoA + acetyl-CoA in the mitochondria. acetyl-CoA C-acyltransferase (EC 2.3.1.16, 1.1.1.211), encoded by HADHA and HADHB and ACAA2. PMID 7649996.
- 3-oxo-10(R)-hydroxy-octadeca-(6E,8E,12Z)-trienoyl-CoA + H2O -> 3-oxo-10(R)-hydroxy-octadeca-(6E,8E,12Z)-trienoate + CoA + H+ in the mitochondria. palmitoyl-CoA hydrolase (3-oxo-10(R)-hydroxy-octadeca-(6E,8E,12Z)-trienoyl-CoA) (EC 3.1.2.2), encoded by ACOT7 or ACOT2 or BAAT or ACOT4 or ACOT1 or ACOT6. PMID 11673457.
- 5-oxo-6-trans-LTB4 + H+ + NADPH <-> 6,7-dihydro-5-oxo-LTB4 + NADP+ in the endoplasmic reticulum. cytochrome P450 (5-oxo-6-trans-LTB4), encoded by CYP3A43 or CYP2D6 or CYP3A5 or CYP2E1 or CYP2J2 or CYP1B1 or CYP2C9 or CYP2C8 or CYP1A1 or CYP1A2 or CYP4B1 or CYP2U1 or CYP3A4 or CYP2S1 or CYP4F11 or CYP4Z1 or CYP4F12 or CYP4F8 or CYP2F1 or CYP2A13 or CYP2A7 or CYP2A6.
- 6,7-dihydro-5-oxo-LTB4 + H+ + NADPH <-> 6,7-dihydro-LTB4 + NADP+ in the endoplasmic reticulum. unspecific monooxygenase (6,7-dihydro-5-oxo-LTB4) (EC 1.14.14.1), encoded by CYP3A43 or CYP2D6 or CYP3A5 or CYP2C18 or CYP2E1 or CYP2J2 or CYP1B1 or CYP2C9 or CYP2C8 or CYP1A1 or CYP1A2 or CYP4B1 or CYP2U1 or CYP3A4 or CYP2C19 or CYP2S1 or CYP4F11 or CYP4Z1 or CYP2B6 or CYP2F1 or CYP2A13 or CYP2A7 or CYP2A6. PMID 9694844.
- 6,7-dihydro-5-oxo-LTB4 + ATP + CoA -> 5-oxo-12(R)-hydroxy-eicosa-(8E,10E,14Z)-trienoyl-CoA + AMP + PPi in the endoplasmic reticulum. long-chain-fatty-acid-CoA ligase (6,7-dihydro-5-oxo-LTB4) (EC 6.2.1.3), encoded by ACSL4 or ACSBG1 or ACSL3 or ACSBG2 or SLC27A2 or ACSL1 or ACSL6 or ACSL5. PMID 9784915.
- 5-oxo-6-trans-LTB4 + H+ + NADPH <-> 6,7-dihydro-5-oxo-LTB4 + NADP+ in the peroxisome. cytochrome P450 (5-oxo-6-trans-LTB4), encoded by CYP3A43 or CYP2D6 or CYP3A5 or CYP2C18 or CYP2E1 or CYP2J2 or CYP1B1 or CYP2C9 or CYP2C8 or CYP1A1 or CYP1A2 or CYP4B1 or CYP2U1 or CYP3A4 or CYP3A7 or CYP2S1 or CYP4F11 or CYP4Z1 or CYP4F12 or CYP4F8 or CYP2B6 or CYP2F1 or CYP2A13 or CYP2A7 or CYP2A6.
- 6,7-dihydro-5-oxo-LTB4 + H+ + NADPH <-> 6,7-dihydro-LTB4 + NADP+ in the peroxisome. unspecific monooxygenase (6,7-dihydro-5-oxo-LTB4) (EC 1.14.14.1), encoded by CYP3A43 or CYP2D6 or CYP3A5 or CYP2C18 or CYP2E1 or CYP2J2 or CYP1B1 or CYP2C8 or CYP1A1 or CYP1A2 or CYP4B1 or CYP2U1 or CYP3A4 or CYP2C19 or CYP2S1 or CYP4F11 or CYP4Z1 or CYP4F12 or CYP2B6 or CYP2F1 or CYP2A13 or CYP2A7 or CYP2A6. PMID 9694844.
- 6,7-dihydro-5-oxo-LTB4 + ATP + CoA -> 5-oxo-12(R)-hydroxy-eicosa-(8E,10E,14Z)-trienoyl-CoA + AMP + PPi in the peroxisome. long-chain-fatty-acid-CoA ligase (6,7-dihydro-5-oxo-LTB4) (EC 6.2.1.3), encoded by ACSL4 or ACSBG1 or ACSL3 or ACSBG2 or SLC27A2 or ACSL1 or ACSL6 or ACSL5. PMID 9784915.
- 5-oxo-12(R)-hydroxy-eicosa-(8E,10E,14Z)-trienoyl-CoA + FAD -> 5-oxo-12(R)-hydroxy-eicosa-(2E,8E,10E,14Z)-tetraenoyl-CoA + FADH2 in the peroxisome. acyl-CoA oxidase (5-oxo-12(R)-hydroxy-eicosa-(8E,10E,14Z)-trienoyl-CoA) (EC 1.3.3.6), encoded by ACOX3 or ACOX1. PMID 7649996.
- 5-oxo-12(R)-hydroxy-eicosa-(2E,8E,10E,14Z)-tetraenoyl-CoA + H2O -> 3(S),12(R)-dihydroxy-5-oxo-eicosa-(8E,10E,14Z)-trienoyl-CoA in the peroxisome. enoyl-CoA hydratase (5-oxo-12(R)-hydroxy-eicosa-(2E,8E,10E,14Z)-tetraenoyl-CoA) (EC 4.2.1.17), encoded by HADHA and EHHADH and ECI1 and ECI2. PMID 7649996.
- 3(S),12(R)-dihydroxy-5-oxo-eicosa-(8E,10E,14Z)-trienoyl-CoA + NAD+ -> 3,5-dioxo-12(R)-hydroxy-eicosa-(8E,10E,14Z)-trienoyl-CoA + H+ + NADH in the peroxisome. 3-hydroxyacyl-CoA dehydrogenase (EC 1.1.1.35, 1.1.1.211), encoded by ACAA1 and EHHADH and HSD17B4. PMID 7649996.
- 3,5-dioxo-12(R)-hydroxy-eicosa-(8E,10E,14Z)-trienoyl-CoA + CoA -> 3-oxo-10(R)-hydroxy-octadeca-(6E,8E,12Z)-trienoyl-CoA + acetyl-CoA in the peroxisome. acetyl-CoA C-acyltransferase (EC 2.3.1.16), encoded by ACAA1 and MYO5B. PMID 7649996.
- 3-oxo-10(R)-hydroxy-octadeca-(6E,8E,12Z)-trienoyl-CoA + H2O -> 3-oxo-10(R)-hydroxy-octadeca-(6E,8E,12Z)-trienoate + CoA + H+ in the peroxisome. palmitoyl-CoA hydrolase (3-oxo-10(R)-hydroxy-octadeca-(6E,8E,12Z)-trienoyl-CoA) (EC 3.1.2.2), encoded by ACOT7 or ACOT2 or BAAT or ACOT4 or ACOT1 or ACOT6. PMID 11673457.
- 5-oxo-(6E)-12-epi-LTB4 <-> 5-oxo-12-HETE in the cytosol. 5-oxo-(6E)-12-epi-LTB4 to 5-oxo-12-HETE conversion, no gene assigned. PMID 1326548, 7929234.
- 5-oxo-(6E)-12-epi-LTB4 + H+ + NADPH <-> 6-trans-12-epi-LTB4 + NADP+ in the cytosol. carbonyl reductase (NADPH) (5-oxo-(6E)-12-epi-LTB4) (EC 1.1.1.184), encoded by DHRS4 or CBR1 or CBR3. PMID 9694844.
- 5-oxo-(6E)-12-epi-LTB4 + H+ + NADPH <-> 6-trans-12-epi-LTB4 + NADP+ in the mitochondria. carbonyl reductase (NADPH) (5-oxo-(6E)-12-epi-LTB4) (EC 1.1.1.184), encoded by DHRS4 or CBR1 or CBR3. PMID 9694844.
- 5-oxo-(6E)-12-epi-LTB4 + H+ + NADPH <-> 6-trans-12-epi-LTB4 + NADP+ in the peroxisome. carbonyl reductase (NADPH) (5-oxo-(6E)-12-epi-LTB4) (EC 1.1.1.184), encoded by DHRS4 or CBR1 or CBR3. PMID 9694844.
- 5-oxo-(6E)-12-epi-LTB4 + H+ + NADPH <-> 6,7-dihydro-5-oxo-12-epi-LTB4 + NADP+ in the cytosol. unspecific monooxygenase (5-oxo-(6E)-12-epi-LTB4) (EC 1.14.14.1), encoded by CYP3A43 or CYP2D6 or CYP3A5 or CYP2E1 or CYP2J2 or CYP1B1 or CYP2C9 or CYP2C8 or CYP1A1 or CYP1A2 or CYP4B1 or CYP2U1 or CYP3A4 or CYP3A7 or CYP2C19 or CYP2S1 or CYP4F11 or CYP4Z1 or CYP4F12 or CYP4F8 or CYP2B6 or CYP2F1 or CYP2A13 or CYP2A7 or CYP2A6. PMID 9694844.
- 6,7-dihydro-12-epi-LTB4 + NADP+ <-> 6,7-dihydro-5-oxo-12-epi-LTB4 + H+ + NADPH in the cytosol. 6,7-dihydro-12-epi-LTB4 oxidation, no gene assigned.
- 6,7-dihydro-5-oxo-12-epi-LTB4 + ATP + CoA -> 5-oxo-12(S)-hydroxy-eicosa-(8E,10E,14Z)-trienoyl-CoA + AMP + PPi in the cytosol. long-chain-fatty-acid-CoA ligase (6,7-dihydro-5-oxo-12-epi-LTB4) (EC 6.2.1.3), encoded by ACSL4 or ACSBG1 or ACSL3 or ACSBG2 or SLC27A2 or ACSL1 or ACSL6 or ACSL5. PMID 9784915.
- 5-oxo-(6E)-12-epi-LTB4 + H+ + NADPH <-> 6,7-dihydro-5-oxo-12-epi-LTB4 + NADP+ in the mitochondria. unspecific monooxygenase (5-oxo-(6E)-12-epi-LTB4) (EC 1.14.14.1), encoded by CYP3A43 or CYP2D6 or CYP3A5 or CYP2E1 or CYP2J2 or CYP1B1 or CYP2C9 or CYP2C8 or CYP1A1 or CYP1A2 or CYP4B1 or CYP2U1 or CYP3A4 or CYP3A7 or CYP2C19 or CYP2S1 or CYP4F11 or CYP4Z1 or CYP4F12 or CYP4F8 or CYP2B6 or CYP2F1 or CYP2A13 or CYP2A7 or CYP2A6. PMID 9694844.
- 6,7-dihydro-12-epi-LTB4 + NADP+ <-> 6,7-dihydro-5-oxo-12-epi-LTB4 + H+ + NADPH in the mitochondria. 6,7-dihydro-12-epi-LTB4 oxidation, no gene assigned.
- 6,7-dihydro-5-oxo-12-epi-LTB4 + ATP + CoA -> 5-oxo-12(S)-hydroxy-eicosa-(8E,10E,14Z)-trienoyl-CoA + AMP + PPi in the mitochondria. long-chain-fatty-acid-CoA ligase (6,7-dihydro-5-oxo-12-epi-LTB4) (EC 6.2.1.3), encoded by ACSL4 or ACSBG1 or ACSL3 or ACSBG2 or SLC27A2 or ACSL1 or ACSL6 or ACSL5. PMID 9784915.
- 5-oxo-12(S)-hydroxy-eicosa-(8E,10E,14Z)-trienoyl-CoA + O2 -> 5-oxo-12(S)-hydroxy-eicosa-(2E,8E,10E,14Z)-tetraenoyl-CoA + H2O2 in the mitochondria. acyl-CoA oxidase (5-oxo-12(S)-hydroxy-eicosa-(8E,10E,14Z)-trienoyl-CoA) (EC 1.3.3.6), encoded by ACOX3 or ACOX1. PMID 7649996.
- 5-oxo-12(S)-hydroxy-eicosa-(2E,8E,10E,14Z)-tetraenoyl-CoA + H2O -> 3(S),12(S)-dihydroxy-5-oxo-eicosa-(8E,10E,14Z)-trienoyl-CoA in the mitochondria. hydroxyacyl-CoA dehydrogenase trifunctional multienzyme complex (EC 4.2.1.17), encoded by HADHA. PMID 7649996.
- 3(S),12(S)-dihydroxy-5-oxo-eicosa-(8E,10E,14Z)-trienoyl-CoA + NAD+ -> 3,5-dioxo-12(S)-hydroxy-eicosa-(8E,10E,14Z)-trienoyl-CoA + H+ + NADH in the mitochondria. 3-hydroxyacyl-CoA dehydrogenase (EC 1.1.1.35, 1.1.1.211), encoded by HSD17B10 and HADHA and HADH. PMID 7649996.
- 3,5-dioxo-12(S)-hydroxy-eicosa-(8E,10E,14Z)-trienoyl-CoA + CoA -> 3-oxo-10(S)-hydroxy-octadeca-(6E,8E,12Z)-trienoyl-CoA + acetyl-CoA in the mitochondria. acetyl-CoA C-acyltransferase (EC 2.3.1.16, 1.1.1.211), encoded by HADHA and HADHB and ACAA2. PMID 7649996.
- 3-oxo-10(S)-hydroxy-octadeca-(6E,8E,12Z)-trienoyl-CoA + H2O -> 3-oxo-10(S)-hydroxy-octadeca-(6E,8E,12Z)-trienoate + CoA + H+ in the mitochondria. palmitoyl-CoA hydrolase (3-oxo-10(S)-hydroxy-octadeca-(6E,8E,12Z)-trienoyl-CoA) (EC 3.1.2.2), encoded by ACOT7 or ACOT2 or BAAT or ACOT4 or ACOT1 or ACOT6. PMID 11673457.
- 5-oxo-(6E)-12-epi-LTB4 + H+ + NADPH <-> 6,7-dihydro-5-oxo-12-epi-LTB4 + NADP+ in the endoplasmic reticulum. unspecific monooxygenase (5-oxo-(6E)-12-epi-LTB4) (EC 1.14.14.1), encoded by CYP3A43 or CYP2D6 or CYP3A5 or CYP2E1 or CYP2J2 or CYP1B1 or CYP2C9 or CYP2C8 or CYP1A1 or CYP1A2 or CYP4B1 or CYP2U1 or CYP3A4 or CYP3A7 or CYP2C19 or CYP2S1 or CYP4F11 or CYP4Z1 or CYP4F12 or CYP4F8 or CYP2B6 or CYP2F1 or CYP2A13 or CYP2A7 or CYP2A6. PMID 9694844.
- 6,7-dihydro-5-oxo-12-epi-LTB4 + ATP + CoA -> 5-oxo-12(S)-hydroxy-eicosa-(8E,10E,14Z)-trienoyl-CoA + AMP + PPi in the endoplasmic reticulum. long-chain-fatty-acid-CoA ligase (6,7-dihydro-5-oxo-12-epi-LTB4) (EC 6.2.1.3), encoded by ACSL4 or ACSBG1 or ACSL3 or ACSBG2 or SLC27A2 or ACSL1 or ACSL6 or ACSL5. PMID 9784915.
- 5-oxo-(6E)-12-epi-LTB4 + H+ + NADPH <-> 6,7-dihydro-5-oxo-12-epi-LTB4 + NADP+ in the peroxisome. unspecific monooxygenase (5-oxo-(6E)-12-epi-LTB4) (EC 1.14.14.1), encoded by CYP3A43 or CYP2D6 or CYP3A5 or CYP2C18 or CYP2E1 or CYP2J2 or CYP1B1 or CYP2C8 or CYP1A1 or CYP1A2 or CYP4B1 or CYP2U1 or CYP3A4 or CYP3A7 or CYP2C19 or CYP2S1 or CYP4F11 or CYP4Z1 or CYP4F12 or CYP2B6 or CYP2F1 or CYP2A13 or CYP2A7 or CYP2A6. PMID 9694844.
- 6,7-dihydro-12-epi-LTB4 + NADP+ <-> 6,7-dihydro-5-oxo-12-epi-LTB4 + H+ + NADPH in the peroxisome. 6,7-dihydro-12-epi-LTB4 oxidation, no gene assigned.
- 6,7-dihydro-5-oxo-12-epi-LTB4 + ATP + CoA -> 5-oxo-12(S)-hydroxy-eicosa-(8E,10E,14Z)-trienoyl-CoA + AMP + PPi in the peroxisome. long-chain-fatty-acid-CoA ligase (6,7-dihydro-5-oxo-12-epi-LTB4) (EC 6.2.1.3), encoded by ACSL4 or ACSBG1 or ACSL3 or ACSBG2 or SLC27A2 or ACSL1 or ACSL6 or ACSL5. PMID 9784915.
- 5-oxo-12(S)-hydroxy-eicosa-(8E,10E,14Z)-trienoyl-CoA + FAD -> 5-oxo-12(S)-hydroxy-eicosa-(2E,8E,10E,14Z)-tetraenoyl-CoA + FADH2 in the peroxisome. acyl-CoA oxidase 3, pristanoyl (EC 1.3.3.6), encoded by ACOX3. PMID 7649996.
- 5-oxo-12(S)-hydroxy-eicosa-(2E,8E,10E,14Z)-tetraenoyl-CoA + H2O -> 3(S),12(S)-dihydroxy-5-oxo-eicosa-(8E,10E,14Z)-trienoyl-CoA in the peroxisome. enoyl-CoA hydratase (5-oxo-12(S)-hydroxy-eicosa-(2E,8E,10E,14Z)-tetraenoyl-CoA) (EC 4.2.1.17), encoded by HADHA and EHHADH and ECI1 and ECI2. PMID 7649996.
- 3(S),12(S)-dihydroxy-5-oxo-eicosa-(8E,10E,14Z)-trienoyl-CoA + NAD+ -> 3,5-dioxo-12(S)-hydroxy-eicosa-(8E,10E,14Z)-trienoyl-CoA + H+ + NADH in the peroxisome. 3-hydroxyacyl-CoA dehydrogenase (EC 1.1.1.35, 1.1.1.211), encoded by ACAA1 and EHHADH and HSD17B4. PMID 7649996.
- 3,5-dioxo-12(S)-hydroxy-eicosa-(8E,10E,14Z)-trienoyl-CoA + CoA -> 3-oxo-10(S)-hydroxy-octadeca-(6E,8E,12Z)-trienoyl-CoA + acetyl-CoA in the peroxisome. acetyl-CoA C-acyltransferase (EC 2.3.1.16), encoded by ACAA1 and MYO5B. PMID 7649996.
- 3-oxo-10(S)-hydroxy-octadeca-(6E,8E,12Z)-trienoyl-CoA + H2O -> 3-oxo-10(S)-hydroxy-octadeca-(6E,8E,12Z)-trienoate + CoA + H+ in the peroxisome. palmitoyl-CoA hydrolase (3-oxo-10(S)-hydroxy-octadeca-(6E,8E,12Z)-trienoyl-CoA) (EC 3.1.2.2), encoded by ACOT7 or ACOT2 or BAAT or ACOT4 or ACOT1 or ACOT6. PMID 11673457.
- 10,11-dihydro-LTB4 + H+ + NADPH + O2 -> 20-OH-10,11-dihydro-LTB4 + H2O + NADP+ in the endoplasmic reticulum. leukotriene-B4 20-monooxygenase (10,11-dihydro-LTB4) (EC 1.14.14.94), encoded by CYP4F11 or CYP4F22 or CYP4F2 or CYP4F8 or CYP4F3. PMID 9862787, 8244977.
- 20-OH-10,11-dihydro-LTB4 + H+ + NADPH + O2 -> 10,11-dihydro-20-dihydroxy-LTB4 + H2O + NADP+ in the endoplasmic reticulum. leukotriene-B4 20-monooxygenase (20-OH-10,11-dihydro-LTB4) (EC 1.14.14.94), encoded by CYP4F11 or CYP4F22 or CYP4F2 or CYP4F8 or CYP4F3. PMID 9862787, 8244977.
- 10,11-dihydro-20-dihydroxy-LTB4 + H+ + NADPH + O2 -> 10,11-dihydro-20-trihydroxy-LTB4 + H2O + NADP+ in the endoplasmic reticulum. leukotriene-B4 20-monooxygenase (10,11-dihydro-20-dihydroxy-LTB4) (EC 1.14.14.94), encoded by CYP4F11 or CYP4F22 or CYP4F2 or CYP4F8 or CYP4F3. PMID 9862787, 8244977.
- 20-COOH-10,11-dihydro-LTB4 + NADP+ -> 20-COOH-LTB4 + H+ + NADPH in the mitochondria. carbonyl reductase (NADPH) (20-COOH-10,11-dihydro-LTB4) (EC 1.1.1.184), encoded by DHRS4 or CBR1 or CBR3. PMID 9862787, 8847485.
- 20-COOH-LTB4 + CoA + FAD + H2O + NAD+ -> 18-COOH-LTB4 + acetyl-CoA + FADH2 + H+ + NADH in the mitochondria. 20-COOH-LTB4 oxidation, no gene assigned.
- 20-COOH-LTB4 + ATP + CoA -> 20-CoA-20-oxo-LTB4 + AMP + PPi in the mitochondria. long-chain-fatty-acid-CoA ligase (20-COOH-LTB4) (EC 6.2.1.3), encoded by ACSL4 or ACSBG1 or ACSL3 or ACSBG2 or SLC27A2 or ACSL1 or ACSL6 or ACSL5. PMID 9784915.
- 20-CoA-20-oxo-LTB4 + O2 -> (18E)-20-oxo-20-CoA-LTB4 + H2O2 in the mitochondria. acyl-CoA oxidase (20-CoA-20-oxo-LTB4) (EC 1.3.3.6), encoded by ACADVL or ACADL or ACAD9. PMID 12054595.
- (18E)-20-oxo-20-CoA-LTB4 + H2O -> 20-CoA-20-oxo-18r-hydroxy-LTB4 in the mitochondria. hydroxyacyl-CoA dehydrogenase trifunctional multienzyme complex (EC 4.2.1.17), encoded by HADHA. PMID 12054595.
- 20-CoA-20-oxo-18r-hydroxy-LTB4 + NAD+ -> 18,20-dioxo-20-CoA-LTB4 + H+ + NADH in the mitochondria. 3-hydroxyacyl-CoA dehydrogenase (20-CoA-20-oxo-18r-hydroxy-LTB4) (EC 1.1.1.35, 1.1.1.211), encoded by HSD17B10 and HADHA and HADH. PMID 12054595.
- 18,20-dioxo-20-CoA-LTB4 + CoA -> 18-CoA-18-oxo-dinor-LTB4 + acetyl-CoA in the mitochondria. acetyl-CoA C-acyltransferase (18,20-dioxo-20-CoA-LTB4) (EC 2.3.1.16, 1.1.1.211), encoded by HADHA and HADHB and ACAA2. PMID 12054595.
- 18-CoA-18-oxo-dinor-LTB4 + H2O -> CoA + H+ + omega-carboxy-trinor-LTB4 in the mitochondria. palmitoyl-CoA hydrolase (18-CoA-18-oxo-dinor-LTB4) (EC 3.1.2.2), encoded by ACOT7 or ACOT2 or BAAT or ACOT4 or ACOT1 or ACOT6. PMID 11673457.
- 20-COOH-10,11-dihydro-LTB4 + NADP+ -> 20-COOH-LTB4 + H+ + NADPH in the peroxisome. carbonyl reductase (NADPH) (20-COOH-10,11-dihydro-LTB4) (EC 1.1.1.184), encoded by DHRS4 or CBR1 or CBR3. PMID 9862787, 8847485.
- 20-COOH-LTB4 + ATP + CoA -> 20-CoA-20-oxo-LTB4 + AMP + PPi in the peroxisome. long-chain-fatty-acid-CoA ligase (20-COOH-LTB4) (EC 6.2.1.3), encoded by ACSL4 or ACSBG1 or ACSL3 or ACSBG2 or SLC27A2 or ACSL1 or ACSL6 or ACSL5. PMID 9784915.
- 20-CoA-20-oxo-LTB4 + FAD -> (18E)-20-oxo-20-CoA-LTB4 + FADH2 in the peroxisome. acyl-CoA oxidase (20-CoA-20-oxo-LTB4) (EC 1.3.3.6), encoded by ACOX3 or ACOX1. PMID 12054595.
- (18E)-20-oxo-20-CoA-LTB4 + H2O -> 20-CoA-20-oxo-18r-hydroxy-LTB4 in the peroxisome. enoyl-CoA hydratase ((18E)-20-oxo-20-CoA-LTB4) (EC 4.2.1.17), encoded by HADHA and EHHADH and ECI1 and ECI2. PMID 12054595.
- 20-CoA-20-oxo-18r-hydroxy-LTB4 + NAD+ -> 18,20-dioxo-20-CoA-LTB4 + H+ + NADH in the peroxisome. 3-hydroxyacyl-CoA dehydrogenase (20-CoA-20-oxo-18r-hydroxy-LTB4) (EC 1.1.1.35, 1.1.1.211), encoded by ACAA1 and EHHADH and HSD17B4. PMID 12054595.
- 18,20-dioxo-20-CoA-LTB4 + CoA -> 18-CoA-18-oxo-dinor-LTB4 + acetyl-CoA in the peroxisome. acetyl-CoA C-acyltransferase (18,20-dioxo-20-CoA-LTB4) (EC 2.3.1.16), encoded by ACAA1 and MYO5B. PMID 12054595.
- 18-CoA-18-oxo-dinor-LTB4 + H2O -> CoA + H+ + omega-carboxy-trinor-LTB4 in the peroxisome. palmitoyl-CoA hydrolase (18-CoA-18-oxo-dinor-LTB4) (EC 3.1.2.2), encoded by ACOT7 or ACOT2 or BAAT or ACOT4 or ACOT1 or ACOT6. PMID 11673457.
- 20-COOH-LTB4 + ATP + CoA -> 20-CoA-20-oxo-LTB4 + AMP + PPi in the endoplasmic reticulum. long-chain-fatty-acid-CoA ligase (20-COOH-LTB4) (EC 6.2.1.3), encoded by ACSL4 or ACSBG1 or ACSL3 or ACSBG2 or SLC27A2 or ACSL1 or ACSL6 or ACSL5. PMID 9784915.
- 10,11-dihydro-LTB4 + ATP + CoA -> 10,11-dihydro-LTB4-CoA + AMP + PPi in the endoplasmic reticulum. long-chain-fatty-acid-CoA ligase (10,11-dihydro-LTB4) (EC 6.2.1.3), encoded by ACSL4 or ACSBG1 or ACSL3 or ACSBG2 or SLC27A2 or ACSL1 or ACSL6 or ACSL5. PMID 9784915.
- H+ + leukotriene E4 + NADPH + O2 -> 20-hydroxy-LTE4 + H2O + NADP+ in the peroxisome. leukotriene-E4 20-monooxygenase (leukotriene E4) (EC 1.14.13.34), no gene assigned. PMID 12054595.
- 20-hydroxy-LTE4 + NAD+ -> 20-oxo-LTE4 + H+ + NADH in the peroxisome. alcohol dehydrogenase (20-hydroxy-LTE4) (EC 1.1.1.1), encoded by ADHFE1 or ADH6 or ADH1A or ADH7 or ADH5 or ADH4 or ADH1C. PMID 12054595.
- 20-oxo-LTE4 + H2O + NAD+ -> 20-COOH-LTE4 + 2 H+ + NADH in the peroxisome. aldehyde dehydrogenase (NAD(+)) (20-oxo-LTE4) (EC 1.2.1.3), encoded by ALDH3A2 or ALDH2 or ALDH1B1 or ALDH9A1 or ALDH7A1. PMID 12054595.
- 20-COOH-LTE4 + ATP + CoA -> 20-COOH-LTE4-CoA + AMP + PPi in the peroxisome. long-chain-fatty-acid-CoA ligase (20-COOH-LTE4) (EC 6.2.1.3), encoded by ACSL4 or ACSBG1 or ACSL3 or ACSBG2 or SLC27A2 or ACSL1 or ACSL6 or ACSL5. PMID 9784915.
- 20-COOH-LTE4-CoA + FAD -> (18E)-20-oxo-20-CoA-LTE4 + FADH2 in the peroxisome. acyl-CoA oxidase (20-COOH-LTE4-CoA) (EC 1.3.3.6), encoded by ACOX3 or ACOX1. PMID 12054595.
- (18E)-20-oxo-20-CoA-LTE4 + H2O -> 18(R)-hydroxy-20-oxo-20-CoA-LTE4 in the peroxisome. enoyl-CoA hydratase ((18E)-20-oxo-20-CoA-LTE4) (EC 4.2.1.17), encoded by HADHA and EHHADH and ECI1 and ECI2. PMID 12054595.
- 18(R)-hydroxy-20-oxo-20-CoA-LTE4 + NAD+ -> 20-COOH-18-oxo-LTE4-CoA + H+ + NADH in the peroxisome. 3-hydroxyacyl-CoA dehydrogenase (18(R)-hydroxy-20-oxo-20-CoA-LTE4) (EC 1.1.1.35, 1.1.1.211), encoded by ACAA1 and EHHADH and HSD17B4. PMID 12054595, 12054595.
- 20-COOH-18-oxo-LTE4-CoA + CoA -> acetyl-CoA + omega-COOH-dinor-LTE4-CoA in the peroxisome. acetyl-CoA C-acyltransferase (20-COOH-18-oxo-LTE4-CoA) (EC 2.3.1.16), encoded by ACAA1 and MYO5B. PMID 12054595.
- 18-COOH-LTE4 + CoA + H+ <-> H2O + omega-COOH-dinor-LTE4-CoA in the peroxisome. palmitoyl-CoA hydrolase (18-COOH-LTE4) (EC 3.1.2.2), encoded by ACOT7 or ACOT2 or BAAT or ACOT4 or ACOT1 or ACOT6. PMID 11673457.
- FAD + omega-COOH-dinor-LTE4-CoA -> 18-COOH-(16E)-dinor-LTE5-CoA + FADH2 in the peroxisome. acyl-CoA oxidase (omega-COOH-dinor-LTE4-CoA) (EC 1.3.3.6), encoded by ACAA1 or ACOX3 or ACOX1 or ACOX2. PMID 12054595.
- 18-COOH-(15E)-dinor-LTE4-CoA + NADP+ <-> 18-COOH-(16E)-dinor-LTE5-CoA + H+ + NADPH in the peroxisome. 2,4-dienoyl-CoA reductase (18-COOH-(15E)-dinor-LTE4-CoA) (EC 1.3.1.34), encoded by DECR2. PMID 12054595.
- 16e-18-oxo-18-CoA-dinor-LTE4 <-> 18-COOH-(15E)-dinor-LTE4-CoA in the peroxisome. Delta(3)-Delta(2)-enoyl-CoA isomerase (16e-18-oxo-18-CoA-dinor-LTE4) (EC 5.3.3.8), encoded by HADHA and EHHADH and ECI1 and ECI2. PMID 12054595.
- 16e-18-oxo-18-CoA-dinor-LTE4 + H2O -> 16(S)-hydroxy-18-oxo-18-CoA-LTE4 in the peroxisome. enoyl-CoA hydratase (16e-18-oxo-18-CoA-dinor-LTE4) (EC 4.2.1.17), encoded by HADHA and EHHADH and ECI1 and ECI2. PMID 12054595.
- 16(S)-hydroxy-18-oxo-18-CoA-LTE4 + NAD+ -> 16,18-oxo-18-CoA-dinor-LTE4 + H+ + NADH in the peroxisome. 3-hydroxyacyl-CoA dehydrogenase (16(S)-hydroxy-18-oxo-18-CoA-LTE4) (EC 1.1.1.35, 1.1.1.211), encoded by ACAA1 and EHHADH and HSD17B4. PMID 12054595, 12054595.
- 16e-18-oxo-18-CoA-dinor-LTE4 + CoA + H2O -> acetyl-CoA + 5 H+ + omega-COOH-tetranor-LTE3-CoA in the peroxisome. acetyl-CoA C-acyltransferase (16e-18-oxo-18-CoA-dinor-LTE4) (EC 2.3.1.16), encoded by ACAA1 and MYO5B.
- H+ + H2O + omega-COOH-tetranor-LTE3-CoA -> CoA + omega-COOH-tetranor-LTE3 in the peroxisome. choloyl-CoA hydrolase (omega-COOH-tetranor-LTE3-CoA) (EC 3.1.2.27, 2.3.1.65), encoded by ACOT8 or BAAT.
- FAD + 3 H+ + omega-COOH-tetranor-LTE3-CoA -> (13E)-tetranor-16-oxo-16-CoA-LTE4 + FADH2 in the peroxisome. acyl-CoA oxidase (omega-COOH-tetranor-LTE3-CoA) (EC 1.3.3.6), encoded by ACOX3 or ACOX1.
- (13E)-tetranor-16-oxo-16-CoA-LTE4 + H2O -> (13E)-tetranor-16-carboxy-LTE4 + CoA + H+ in the peroxisome. palmitoyl-CoA hydrolase ((13E)-tetranor-16-oxo-16-CoA-LTE4) (EC 3.1.2.2), encoded by ACOT7 or ACOT2 or BAAT or ACOT4 or ACOT1 or ACOT6. PMID 11673457.

Subsystem: Leukotriene metabolism